1155766.14 (emmamglass/PATHGENN): Valine, leucine and isoleucine degradation
Organism: Enterococcus faecium Aus0004
12 reactions and 5 genes.
The model file names no subsystems; reactions are grouped by the subsystem or pathway that their identifiers have in BiGG, VMH, KEGG or MetaCyc, so a group may be only a fragment of its pathway.
Identifiers like efc:EFAU004_01328 are KEGG genes, often of other species, which seem to stand in for this genome's matching genes.

- (2R)-3-hydroxy-2-methylpropanoate + NAD <=> (2S)-2-methyl-3-oxopropanoate + NADH + H+ in the cytosol. 3-Hydroxy-2-methylpropanoate:NAD+ oxidoreductase (EC 1.1.1.31, 1.1.1.35), encoded by efc:EFAU004_01328.
- ATP + Propionyl-CoA + H2CO3 => D-methylmalonyl-CoA + ADP + Phosphate + H+ in the cytosol. Propionyl-Coa Carboxylase (EC 6.4.1.3), encoded by leu:Leucomu_12355.
- Methacrylyl-CoA + H2O <=> (S)-3-Hydroxyisobutyryl-CoA in the cytosol. (S)-3-Hydroxyisobutyryl-CoA hydro-lyase (EC 4.2.1.17), encoded by dex:HWD60_13890.
- Dimethylacryloyl-CoA + H2O <=> 3-Hydroxyisovaleryl-CoA in the cytosol. Enoyl-Coa Hydratase, 3-Hydroxyisovaleryl-Coa Forming (EC 4.2.1.17), encoded by dex:HWD60_13890.
- 2-methyl-3-hydroxy-butyryl-CoA <=> Tiglyl-CoA + H2O in the cytosol. Unsaturated Acyl-Coa Hydratase (EC 4.2.1.17), encoded by dex:HWD60_13890.
- 2-Oxoglutarate + L-Valine <=> L-Glutamate + 3-Methyl-2-oxobutanoate in the cytosol. Valine Transaminase (EC 2.6.1.42, 2.6.1.6), encoded by efc:EFAU004_01027.
- L-Isoleucine + 2-Oxoglutarate <=> L-Glutamate + 3MOP in the cytosol. Isoleucine Transaminase (EC 2.6.1.42), encoded by efc:EFAU004_01027.
- L-Leucine + 2-Oxoglutarate <=> L-Glutamate + 4MOP in the cytosol. BRANCHED-CHAINAMINOTRANSFERLEU-RXN (EC 2.6.1.42, 2.6.1.6, 2.6.1.67), encoded by efc:EFAU004_01027.
- TPP + 4MOP + H+ <=> 3-Methyl-1-hydroxybutyl-TPP + CO2 in the cytosol. 3-methyl-2-oxobutanoate dehydrogenase, 4-Methyl-2-oxopentanoate transforming (EC 1.2.4.4), encoded by vbs:EGM51_15505.
- 3MOP + TPP + H+ <=> 2-Methyl-1-hydroxybutyl-TPP + CO2 in the cytosol. 3-methyl-2-oxobutanoate dehydrogenase, 3-Methyl-2-oxopentanoate transforming (EC 1.2.4.4), encoded by vbs:EGM51_15505.
- TPP + H+ + 3-Methyl-2-oxobutanoate <=> CO2 + 2-Methyl-1-hydroxypropyl-TPP in the cytosol. 3-methyl-2-oxobutanoate dehydrogenase (EC 1.2.4.4), encoded by vbs:EGM51_15505.
- 2-Methyl-1-hydroxypropyl-TPP + Lipoamide <=> TPP + S-(2-Methylpropionyl)-dihydrolipoamide in the cytosol. 3-methyl-2-oxobutanoate dehydrogenase, 2-Methyl-1-hydroxypropyl-ThPP transforming (EC 1.2.4.4), encoded by vbs:EGM51_15505.